L-cysteine biosynthesis I in Isoalcanivorax pacificus
Subsystem of Alcanivorax-pacificus (paromita98/RECONSTRUCTION-OF-GENOME-SCALE-METABOLIC-MODEL), a genome-scale metabolic model of Isoalcanivorax pacificus. It holds 6 reactions and 4 genes.

reaction | equation | compartment | EC | gene rule | PMID
rxn00423_c0: acetyl-CoA:L-serine O-acetyltransferase | Acetyl-CoA + L-Serine → CoA + O-Acetyl-L-serine | cytosol | 2.3.1.30 | NZ_CP004387_1_775997_776641 | -
rxn00649_c0: O3-acetyl-L-serine:hydrogen-sulfide 2-amino-2-carboxyethyltransferase | O-Acetyl-L-serine + H2S → Acetate + L-Cysteine | cytosol | 2.5.1.47 | NZ_CP004387_1_2812254_2811754 | -
rxn02246_c0: O3-Acetyl-L-serine acetate-lyase (adding hydrogen sulfide) | O-Acetyl-L-serine + H2S2O3 ⇌ H+ + Acetate + S-sulfocysteine | cytosol | 2.5.1.47 | NZ_CP004387_1_2812254_2811754 | -
rxn09886_c0: cysteine synthase (Selenide) | O-Acetyl-L-serine + Selenide ⇌ H+ + Acetate + L-Selenocysteine | cytosol | 2.5.1.47 | NZ_CP004387_1_2812254_2811754 | -
rxn02571_c0: O3-Acetyl-L-serine acetate-lyase (adding hydrogen sulfide) | O-Acetyl-L-serine + Selenide → H+ + Acetate + Selenocysteine | cytosol | 2.5.1.47 | NZ_CP004387_1_2812254_2811754 | -
rxn05733_c0: O3-acetyl-L-serine:thiosulfate 2-amino-2-carboxyethyltransferase (reducing, L-cysteine-forming) | O-Acetyl-L-serine + H2S2O3 + trdrd → H+ + Acetate + Sulfite + L-Cysteine + trdox | cytosol | 2.5.1.49 | NZ_CP004387_1_1842699_1843880 or NZ_CP004387_1_2812254_2811754 or NZ_CP004387_1_3872893_3871658 | -

Genes: NZ_CP004387_1_775997_776641, NZ_CP004387_1_2812254_2811754, NZ_CP004387_1_1842699_1843880, NZ_CP004387_1_3872893_3871658